A KEGG organism pathway
Organism: Vibrio cholerae O49 1154-74 (Prokaryotes > Bacteria > other Gammaproteobacteria > Vibrio)
Projected from a reference pathway through KEGG orthologs, so not all of it need apply to this organism.

Reaction sequence 1:
Step 1: Pimeloyl-[acyl-carrier protein] => 8-Amino-7-oxononanoate. Pimeloyl-[acyl-carrier protein] + L-Alanine <=> 8-Amino-7-oxononanoate + Acyl-carrier protein + CO2 (R10124, EC 2.3.1.47). Catalysed by 8-amino-7-oxononanoate synthase: bioF (VAA049_2626).
Step 2: New starting compound: Pimeloyl-CoA => 8-Amino-7-oxononanoate. Pimeloyl-CoA + L-Alanine <=> 8-Amino-7-oxononanoate + CoA + CO2 (R03210, EC 2.3.1.47). Catalysed by 8-amino-7-oxononanoate synthase: bioF.
Step 3: 8-Amino-7-oxononanoate => 7,8-Diaminononanoate. S-Adenosyl-L-methionine + 8-Amino-7-oxononanoate <=> S-Adenosyl-4-methylthio-2-oxobutanoate + 7,8-Diaminononanoate (R03231, EC 2.6.1.62). Catalysed by adenosylmethionine---8-amino-7-oxononanoate aminotransferase: bioA (VAA049_2628).
Step 4: 7,8-Diaminononanoate => Dethiobiotin. ATP + 7,8-Diaminononanoate + CO2 <=> ADP + Orthophosphate + Dethiobiotin (R03182, EC 6.3.3.3). Catalysed by dethiobiotin synthetase: bioD (VAA049_2624).
Step 5: Dethiobiotin => Biotin. Dethiobiotin + Sulfur donor + 2 S-Adenosyl-L-methionine + 2 e- + 2 H+ <=> Biotin + 2 L-Methionine + 2 5'-Deoxyadenosine (R01078, EC 2.8.1.6). Catalysed by biotin synthase: bioB (VAA049_2627).

Reaction sequence 2 (genes listed for only part of it):
Step 1: Malonyl-[acyl-carrier protein] => Malonyl-[acp] methyl ester. S-Adenosyl-L-methionine + Malonyl-[acyl-carrier protein] <=> S-Adenosyl-L-homocysteine + Malonyl-[acp] methyl ester (R09543, EC 2.1.1.197). Catalysed by malonyl-CoA O-methyltransferase: bioC (VAA049_2625).
Step 2: Malonyl-[acp] methyl ester => 3-Ketoglutaryl-[acp] methyl ester. Malonyl-[acp] methyl ester + Malonyl-[acyl-carrier protein] <=> 3-Ketoglutaryl-[acp] methyl ester + CO2 + Acyl-carrier protein (R10115, EC 2.3.1.179, 2.3.1.41). Catalysed by 3-oxoacyl-[acyl-carrier-protein] synthase I: VAA049_774; 3-oxoacyl-[acyl-carrier-protein] synthase II: fabF (VAA049_860).
Step 3: 3-Ketoglutaryl-[acp] methyl ester => 3-Hydroxyglutaryl-[acp] methyl ester. 3-Ketoglutaryl-[acp] methyl ester + NADPH + H+ <=> 3-Hydroxyglutaryl-[acp] methyl ester + NADP+ (R10116, EC 1.1.1.100). Catalysed by 3-oxoacyl-[acyl-carrier protein] reductase: VAA049_3447, fabG (VAA049_858).
Step 4: 3-Hydroxyglutaryl-[acp] methyl ester => Enoylglutaryl-[acp] methyl ester. 3-Hydroxyglutaryl-[acp] methyl ester <=> Enoylglutaryl-[acp] methyl ester + H2O (R10117, EC 4.2.1.59). Catalysed by 3-hydroxyacyl-[acyl-carrier-protein] dehydratase: fabZ (VAA049_629).
Step 5: Enoylglutaryl-[acp] methyl ester => Glutaryl-[acp] methyl ester. Reaction R10118. No gene is listed for this step.
Step 6: Glutaryl-[acp] methyl ester => 3-Ketopimeloyl-[acp] methyl ester. Glutaryl-[acp] methyl ester + Malonyl-[acyl-carrier protein] <=> 3-Ketopimeloyl-[acp] methyl ester + CO2 + Acyl-carrier protein (R10119, EC 2.3.1.179, 2.3.1.41). Catalysed by 3-oxoacyl-[acyl-carrier-protein] synthase I: VAA049_774; 3-oxoacyl-[acyl-carrier-protein] synthase II: fabF.
Step 7: 3-Ketopimeloyl-[acp] methyl ester => 3-Hydroxypimeloyl-[acp] methyl ester. 3-Ketopimeloyl-[acp] methyl ester + NADPH + H+ <=> 3-Hydroxypimeloyl-[acp] methyl ester + NADP+ (R10120, EC 1.1.1.100). Catalysed by 3-oxoacyl-[acyl-carrier protein] reductase: VAA049_3447, fabG.
Step 8: 3-Hydroxypimeloyl-[acp] methyl ester => Enoylpimeloyl-[acp] methyl ester. 3-Hydroxypimeloyl-[acp] methyl ester <=> Enoylpimeloyl-[acp] methyl ester + H2O (R10121, EC 4.2.1.59). Catalysed by 3-hydroxyacyl-[acyl-carrier-protein] dehydratase: fabZ.
Step 9: Enoylpimeloyl-[acp] methyl ester => Pimeloyl-[acyl-carrier protein] methyl ester. Reaction R10122. No gene is listed for this step.
Step 10: Pimeloyl-[acyl-carrier protein] methyl ester => Pimeloyl-[acyl-carrier protein]. Pimeloyl-[acyl-carrier protein] methyl ester + H2O <=> Pimeloyl-[acyl-carrier protein] + Methanol (R09725, EC 3.1.1.85). Catalysed by pimeloyl-[acyl-carrier protein] methyl ester esterase: bioH (VAA049_181).

Further reactions:
  8-Amino-7-(carboxyamino)nonanoate => Dethiobiotin. 8-Amino-7-(carboxyamino)nonanoate + ATP <=> Dethiobiotin + ADP + Orthophosphate (R12934, EC 6.3.3.3). Catalysed by dethiobiotin synthetase: bioD.
  Biotin => Biotinyl-5'-AMP. ATP + Biotin <=> Diphosphate + Biotinyl-5'-AMP (R01074, EC 6.3.4.15). Catalysed by BirA family transcriptional regulator, biotin operon repressor / biotin---[acetyl-CoA-carboxylase] ligase: VAA049_3378.
  Biotinyl-5'-AMP => Holo-[carboxylase]. Biotinyl-5'-AMP + Apo-[carboxylase] <=> AMP + Holo-[carboxylase] (R05145, EC 6.3.4.15). Catalysed by BirA family transcriptional regulator, biotin operon repressor / biotin---[acetyl-CoA-carboxylase] ligase: VAA049_3378.

Name of this pathway: Biotin metabolism - Vibrio cholerae O49 1154-74
KEGG pathway vcx00780
Class: Metabolism > Metabolism of cofactors and vitamins

Biotin (vitamin H or vitamin B7) is the essential cofactor of biotin-dependent carboxylases, such as pyruvate carboxylase and acetyl-CoA carboxylase. Mammals cannot synthesize biotin, while in bacteria, fungi, and plants it is synthesized from pimelate thioester through different pathways. In E. coli and many organisms, pimelate thioester is derived from malonyl-ACP. The pathway starts with the methylation to malonyl-ACP methyl ester, followed by the fatty acid chain elongation cycle to form pimeloyl-ACP methyl ester, which is then demethylated to form pimeloyl-ACP. Pimeloyl-ACP is converted to biotin through the final four steps in the biotin bicyclic ring assembly, which are conserved among biotin-producing organisms. In B. subtilis, biotin is derived from pimeloyl-ACP formed by oxidative cleavage of long-chain acyl-ACPs. Some bacteria synthesize biotin from pimeloyl-CoA derived from pimelate. Biotin is covalently attached to biotin-dependent carboxylase by biotin protein ligase, also known as holocarboxylase synthase in mammals, to form an active holocarboxylase. After degradation of the biotinylated carboxylase into biocytin, it is further degraded by biotinidase to release free biotin, which is recycled in holocarboxylase synthesis. Biotin is catabolized by beta-oxidation of the valeric acid side chain or oxidation of sulfur in the heterocyclic ring.

Modules complete in this genome:
  Biotin biosynthesis, pimeloyl-ACP/CoA => biotin (M00123)
